Tropane, piperidine and pyridine alkaloid biosynthesis in Pediococcus pentosaceus (strain ATCC 25745 / 183-1w)
Subsystem of Path2Models BMID000000140538, a genome-scale metabolic model of Pediococcus pentosaceus (strain ATCC 25745 / 183-1w). It holds 3 reactions and 1 gene.
The model assigns no subsystems; reactions are grouped by the KEGG pathway of their KEGG reaction, so a group may be only a fragment of its pathway. Arrows are two-way because the pipeline did not curate directions.

reaction | equation | compartment | EC | gene rule | PMID
L-Phenylalanine:2-oxoglutarate aminotransferase | 2-oxoglutarate + L-phenylalanine ⇌ keto-phenylpyruvate + L-glutamate | intracellular | 2.6.1.1, 2.6.1.24, 2.6.1.42, 2.6.1.5, 2.6.1.57, 2.6.1.58, 2.6.1.60, 2.6.1.7, 2.6.1.9 | MetaCyc_GI4Y_131_MONOMER | -
L-Lysine:NAD+ 6-oxidoreductase (deaminating) | H2O + L-lysinium(1+) + NAD(+) ⇌ H(+) + NADH(2-) + NH4(+) + allysine zwitterion | intracellular | 1.4.1.18 | - | -
(S)-2-Amino-6-oxohexanoate hydro-lyase (spontaneous) | H(+) + H2O + L-1-piperideine-6-carboxylate ⇌ allysine zwitterion | intracellular | 1.4.1.18 | - | -